Pyruvate metabolism in Roseburia inulinivorans
Subsystem of 360807.0 (lanl/friendlyNets), a genome-scale metabolic model of Roseburia inulinivorans. It holds 5 reactions and 6 genes.
The model file names no subsystems; reactions are grouped by the subsystem or pathway that their identifiers have in BiGG, VMH, KEGG or MetaCyc, so a group may be only a fragment of its pathway.

1. oxaloacetate carboxy-lyase (pyruvate-forming) (rxn00162_c0), EC 1.1.1.38, 1.1.1.40, 4.1.1.112
   Oxaloacetate + H+ => CO2 + Pyruvate  (cytosol)
   Genes: WP_118579424.1 or WP_007882850.1

2. ATP:pyruvate,phosphate phosphotransferase (rxn00151_c0), EC 2.7.9.1
   ATP + Phosphate + Pyruvate => PPi + AMP + Phosphoenolpyruvate + 2 H+  (cytosol)
   Genes: WP_055040179.1

3. Acetyl phosphate phosphohydrolase (rxn00227_c0), EC 3.6.1.7
   H2O + Acetylphosphate => Phosphate + Acetate + H+  (cytosol)
   Genes: WP_118203927.1

4. (S)-Malate:NADP+ oxidoreductase(oxaloacetate-decarboxylating) (rxn00161_c0), EC 1.1.1.40
   NADP + L-Malate => NADPH + CO2 + Pyruvate  (cytosol)
   Genes: WP_118579963.1

5. Acetyl-CoA:formate C-acetyltransferase (rxn00157_c0), EC 2.3.1.54
   Acetyl-CoA + Formate => CoA + Pyruvate  (cytosol)
   Genes: WP_044927557.1